One subsystem of KBase model GCF_000697965.2, a genome-scale metabolic model of Ensifer adhaerens: 10 reactions.
The model file names no subsystems; reactions are grouped by the subsystem or pathway that their identifiers have in BiGG, VMH, KEGG or MetaCyc, so a group may be only a fragment of its pathway.

1. LPS heptose kinase I (LPS core synthesis)
   ATP + heptosyl-heptosyl-kdo2-lipidA → ADP + 4 H+ + phospho-heptosyl-heptosyl-kdo2-lipidA  (cytosol)

2. heptosyltransferase III (LPS core synthesis)
   ADP-L-glycero-D-manno-heptose + phospho-heptosyl-heptosyl-kdo2-lipidA → ADP + heptosyl-phospho-heptosyl-heptosyl-kdo2-lipidA  (cytosol)

3. LPS heptose kinase II (LPS core synthesis)
   ATP + heptosyl-phospho-heptosyl-heptosyl-kdo2-lipidA → ADP + H+ + phospho-heptosyl-phospho-heptosyl-heptosyl-kdo2-lipidA  (cytosol)

4. 3-deoxy-D-manno-octulosonic acid transferase III (LPS core biosynthesis)
   CMP-KDO + phospho-heptosyl-phospho-heptosyl-heptosyl-kdo2-lipidA → CMP + H+ + kdo-phospho-heptosyl-phospho-heptosyl-heptosyl-kdo2-lipidA  (cytosol)

5. rhamnosyltransferase I (LPS core biosynthesis)
   4 H+ + dTDP-rhamnose + kdo-phospho-heptosyl-phospho-heptosyl-heptosyl-kdo2-lipidA → dTDP + inner core oligosaccharide lipid A  (cytosol)

6. glucosyltransferase I (LPS core synthesis)
   UDP-glucose + inner core oligosaccharide lipid A → UDP + 4 H+ + glucosyl-inner core oligosaccharide lipid A  (cytosol)

7. galactosyltransferase I (LPS core synthesis)
   UDP-glucose + glucosyl-inner core oligosaccharide lipid A → UDP + galactosyl-glucosyl-inner core oligosaccharide lipid A  (cytosol)

8. glucosyltransferase II (LPS core synthesis)
   UDP-glucose + galactosyl-glucosyl-inner core oligosaccharide lipid A → UDP + glucosyl-galactosyl-glucosyl-inner core oligosaccharide lipid A  (cytosol)

9. glucosyltransferase III (LPS core synthesis)
   UDP-glucose + glucosyl-galactosyl-glucosyl-inner core oligosaccharide lipid A → UDP + glucosyl-glucosyl-galactosyl-glucosyl-inner core oligosaccharide lipid A  (cytosol)

10. heptosyltransferase IV (LPS core synthesis)
   ADP-L-glycero-D-manno-heptose + glucosyl-glucosyl-galactosyl-glucosyl-inner core oligosaccharide lipid A → ADP + core oligosaccharide lipid A  (cytosol)

Subsystem: Lipopolysaccharide Biosynthesis / Recycling